Thiamine metabolism in [Clostridium] scindens 2 (metagenomic species pangenome msp_0109)
Subsystem of Gut microbiome atlas model msp_0109, a genome-scale metabolic model of [Clostridium] scindens 2 (metagenomic species pangenome msp_0109). It holds 10 reactions.
The model file names no subsystems; reactions are grouped by the subsystem or pathway that their identifiers have in BiGG, VMH, KEGG or MetaCyc, so a group may be only a fragment of its pathway.

- ATP + Toxopyrimidine => ADP + 4-Amino-5-phosphomethyl-2-methylpyrimidine in the cytosol. ATP:4-amino-5-hydroxymethyl-2-methylpyrimidine 5-phosphotransferase (EC 2.7.1.49), no gene assigned.
- ATP + 4-Amino-5-phosphomethyl-2-methylpyrimidine <=> ADP + 4-Amino-2-methyl-5-diphosphomethylpyrimidine in the cytosol. ATP:4-amino-2-methyl-5-phosphomethylpyrimidine phosphotransferase (EC 2.7.4.7), no gene assigned.
- H+ + 4-Methyl-5--2-phosphoethyl-thiazole + 4-Amino-2-methyl-5-diphosphomethylpyrimidine <=> PPi + Thiamine phosphate in the cytosol. 2-Methyl-4-amino-5-hydroxymethylpyrimidine-diphosphate:4-methyl-5- (EC 2.5.1.3), no gene assigned.
- H2O + Thiamine phosphate => Phosphate + H+ + Thiamin in the cytosol. thiamin phosphatase, extracellular (EC 3.1.3.-, 3.1.3.2), no gene assigned.
- ATP + Thiamin => AMP + TPP in the cytosol. ATP:thiamin pyrophosphotransferase (EC 2.7.6.2), no gene assigned.
- H2O + TPP => Phosphate + H+ + Thiamine phosphate in the cytosol. Thiamin diphosphate phosphohydrolase (EC 3.6.1.15), no gene assigned.
- ATP + TPP <=> ADP + Thiamin triphosphate in the cytosol. ATP:thiamin pyrophosphotransferase (EC 2.7.4.15, 2.7.6.2), no gene assigned.
- ATP + 4-Methyl-5--2-hydroxyethyl-thiazole => ADP + 4-Methyl-5--2-phosphoethyl-thiazole in the cytosol. ATP:4-methyl-5-(2-hydroxyethyl)-thiazole 2-phosphotransferase (EC 2.7.1.50), no gene assigned.
- Pyruvate + H+ + Glyceraldehyde3-phosphate => CO2 + 1-deoxy-D-xylulose5-phosphate in the cytosol. 1-Deoxy-D-xylulose-5-phosphate pyruvate-lyase (carboxylating) (EC 2.2.1.7), no gene assigned.
- L-Cysteine + C15811 <=> L-Alanine + C15812 in the cytosol. L-cysteine:[ThiI] sulfurtransferase (EC 2.8.1.7), no gene assigned.